One subsystem of EMBL GEMs Microbacterium paraoxydans DSM 15019, a genome-scale metabolic model of Microbacterium paraoxydans DSM 15019: 18 reactions and 15 genes.
The model file names no subsystems; reactions are grouped by the subsystem or pathway that their identifiers have in BiGG, VMH, KEGG or MetaCyc, so a group may be only a fragment of its pathway.

- H2O + (S)-3-Hydroxyisobutyryl-CoA => CoA + H+ + 3-Hydroxy-2-methylpropanoate in the cytosol. 3-hydroxyisobutyryl-CoA hydrolase (EC 3.1.2.4), no gene assigned.
- NAD+ + 3-Hydroxy-2-methylpropanoate => H+ + NADH + (S)-Methylmalonate semialdehyde in the cytosol. 3-hydroxyisobutyrate dehydrogenase (EC 1.1.1.35), encoded by AC5LWX_RS13665 [WP_060921257_1] or mmsB [WP_083370933_1].
- H+ + 2 Pyruvate => (S)-2-Acetolactate + CO2 in the cytosol. Acetolactate synthase (EC 2.2.1.6), encoded by ilvN [WP_025103268_1] and AC5LWX_RS07635 [WP_060920980_1].
- (R)-2,3-Dihydroxy-3-methylbutanoate + NADP+ <=> (S)-2-Acetolactate + H+ + NADPH in the cytosol. Ketol-acid reductoisomerase (2,3-dihydroxy-3-methylbutanoate) (EC 1.1.1.86), encoded by ilvC [WP_060920979_1].
- O2 + 2 Isobutyryl-CoA => 2 H2O + 2 2-Methylprop-2-enoyl-CoA in the cytosol. Acyl CoA dehydrogenase  isobutyryl CoA (EC 1.3.99.2), encoded by WP_060922944.1 or WP_082750087.1.
- (R)-2,3-Dihydroxy-3-methylbutanoate => 3-Methyl-2-oxobutanoate + H2O in the cytosol. Dihydroxy-acid dehydratase (2,3-dihydroxy-3-methylbutanoate) (EC 4.2.1.9), encoded by ilvD [WP_060920981_1].
- 3-Methyl-2-oxobutanoate + Acetyl-CoA + H2O => 3-Carboxy-3-hydroxy-4-methylpentanoate + CoA + H+ in the cytosol. 2-isopropylmalate synthase (EC 2.3.3.13), encoded by WP_060922133.1 or leuA [WP_060922180_1].
- 2-Isopropylmaleate + H2O <=> 3-Carboxy-3-hydroxy-4-methylpentanoate in the cytosol. 2-isopropylmalate hydratase (EC 4.2.1.33), encoded by WP_060922896.1 and leuD [WP_060922897_1].
- 2-Oxoglutarate + L-Valine <=> 3-Methyl-2-oxobutanoate + L-Glutamate in the cytosol. Valine transaminase (EC 2.6.1.6), encoded by WP_060922666.1.
- 2-Oxoglutarate + L-Isoleucine <=> (S)-3-Methyl-2-oxopentanoate + L-Glutamate in the cytosol. Isoleucine transaminase (EC 2.6.1.42), encoded by WP_060922666.1.
- 2-Oxoglutarate + L-Leucine <=> 4-Methyl-2-oxopentanoate + L-Glutamate in the cytosol. Leucine transaminase (EC 2.6.1.67), encoded by WP_060922666.1.
- 3-Carboxy-2-hydroxy-4-methylpentanoate + NAD+ => 3-Carboxy-4-methyl-2-oxopentanoate + H+ + NADH in the cytosol. 3-isopropylmalate dehydrogenase (EC 1.1.1.85), encoded by WP_060922665.1.
- 3-Carboxy-4-methyl-2-oxopentanoate + H+ => 4-Methyl-2-oxopentanoate + CO2 in the cytosol. 2-Oxo-4-methyl-3-carboxypentanoate decarboxylation (EC 1.1.1.85), spontaneous (no gene).
- 3-Carboxy-2-hydroxy-4-methylpentanoate <=> 2-Isopropylmaleate + H2O in the cytosol. 3-isopropylmalate dehydratase (EC 4.2.1.33), encoded by WP_060922896.1 and leuD [WP_060922897_1].
- L-Threonine => 2-Oxobutanoate + Ammonium in the cytosol. L-threonine deaminase (EC 4.3.1.19), encoded by ilvA [WP_025103937_1].
- 2-Oxobutanoate + H+ + Pyruvate => (S)-2-Aceto-2-hydroxybutanoate + CO2 in the cytosol. 2-aceto-2-hydroxybutanoate synthase (EC 2.2.1.6), no gene assigned.
- (S)-2-Aceto-2-hydroxybutanoate + H+ + NADPH <=> (R)-2,3-Dihydroxy-3-methylpentanoate + NADP+ in the cytosol. Ketol-acid reductoisomerase (2-Acetolactate) (EC 1.1.1.86), encoded by ilvC [WP_060920979_1].
- (R)-2,3-Dihydroxy-3-methylpentanoate => (S)-3-Methyl-2-oxopentanoate + H2O in the cytosol. Dihydroxy-acid dehydratase (2,3-dihydroxy-3-methylpentanoate) (EC 4.2.1.9), no gene assigned.

Subsystem: Valine, leucine, and isoleucine metabolism